# Cardiolipin Biosynthesis CL(14:0/20:2(11Z,14Z)/16:0/18:0) (SMP0201679, PW203372)

Organism: Homo sapiens
Category: Metabolic

## Description
Cardiolipin (CL) is an important component of the inner mitochondrial membrane where it constitutes about 20% of the total lipid composition. It is essential for the optimal function of numerous enzymes that are involved in mitochondrial energy metabolism (Wikipedia). Cardiolipin biosynthesis occurs mainly in the mitochondria, but there also exists an alternative synthesis route for CDP-diacylglycerol that takes place in the endoplasmic reticulum. This second route may supplement this pathway. All membrane-localized enzymes are coloured dark green in the image. First, dihydroxyacetone phosphate (or glycerone phosphate) from glycolysis is used by the cytosolic enzyme glycerol-3-phosphate dehydrogenase [NAD(+)] to synthesize sn-glycerol 3-phosphate. Second, the mitochondrial outer membrane enzyme glycerol-3-phosphate acyltransferase esterifies an acyl-group to the sn-1 position of sn-glycerol 3-phosphate to form 1-acyl-sn-glycerol 3-phosphate (lysophosphatidic acid or LPA). Third, the enzyme 1-acyl-sn-glycerol-3-phosphate acyltransferase converts LPA into phosphatidic acid (PA or 1,2-diacyl-sn-glycerol 3-phosphate) by esterifying an acyl-group to the sn-2 position of the glycerol backbone. PA is then transferred to the inner mitochondrial membrane to continue cardiolipin synthesis. Fourth, magnesium-dependent phosphatidate cytidylyltransferase catalyzes the conversion of PA into CDP-diacylglycerol. Fifth, CDP-diacylglycerol--glycerol-3-phosphate 3-phosphatidyltransferase synthesizes phosphatidylglycerophosphate (PGP). Sixth, phosphatidylglycerophosphatase and protein-tyrosine phosphatase dephosphorylates PGP to form phosphatidylglycerol (PG). Last, cardiolipin synthase catalyzes the synthesis of cardiolipin by transferring a phosphatidyl group from a second CDP-diacylglycerol to PG. It requires a divalent metal cation cofactor.

## Reactions among these elements
1. Dihydroxyacetone phosphate + NADH => Glycerol 3-phosphate + NAD; enzyme: Glycerol-3-phosphate dehydrogenase [NAD(+)], cytoplasmic (GPD1)
2. Tetradecanoyl-CoA  + Glycerol 3-phosphate => Coenzyme A + LysoPA(14:0/0:0); enzyme: Glycerol-3-phosphate acyltransferase (GPAM), glycerol-3-phosphate acyltransferase
3. LysoPA(14:0/0:0) + Eicosadienoyl-CoA => Coenzyme A + PA(14:0/20:2(11Z,14Z)); enzyme: 1-Acyl-sn-glycerol-3-phosphate acyltransferase epsilon

## Proteins
Glycerol-3-phosphate dehydrogenase [NAD(+)], cytoplasmic (GPD1, P21695); 1-Acyl-sn-glycerol-3-phosphate acyltransferase epsilon (AGPAT5, Q9NUQ2); Phosphatidate cytidylyltransferase 2 (CDS2, O95674); CDP-diacylglycerol--glycerol-3-phosphate 3-phosphatidyltransferase, mitochondrial (PGS1, Q32NB8); Phosphatidylglycerophosphatase and protein-tyrosine phosphatase 1 (PTPMT1, Q8WUK0); Cardiolipin synthase (CRLS1, Q9UJA2); Glycerol-3-phosphate acyltransferase

## Genes in the diagram
GPAM

## Metabolites
CDP-DG(16:0/18:0); Coenzyme A; Cytidine monophosphate; Cytidine triphosphate; Dihydroxyacetone phosphate; Eicosadienoyl-CoA; Glycerol 3-phosphate; Hydrogen Ion; LysoPA(14:0/0:0); NAD; NADH; PA(14:0/20:2(11Z,14Z)); PG(16:0/16:0); Phosphate; Pyrophosphate; Tetradecanoyl-CoA ; Water

## References
PMID 16678169, PMID 21173190, PMID 22409430, PMID 18238778, PMID 24549054, PMID 7772607, PMID 14702039, PMID 17974005